Pathway: Nitrogen cycle - Cellulomonas sp. PSBB021
KEGG pathway cez01310
Organism: Cellulomonas sp. PSBB021 (Prokaryotes > Bacteria > Actinomycetota > Cellulomonas)
Derived from the reference map by orthology, which does not show that the pathway is active here.
Class: Pathway map

This map is essentially the same as map00910 Nitrogen metabolism, but an emphasis here is how chemical compounds are transformed as a biogeochemical cycle and how different microorganisms are involved in specific transformation processes represented by KEGG module M numbers. They include: nitrogen fixation of converting atmospheric nitrogen to ammonia by diazotrophs, such as Rhizobium and Klebsiella, nitrification or oxidation of ammonia to nitrite and nitrate by denitrifying bacteria, such as Nitrosospira, denitrification or reduction of nitrate ultimately to molecular nitrogen by denitrifying bacteria, such as Pseudomonas, dissimilatory nitrate reduction from nitrate to ammonia by many bacteria including Enterobacteria, and annamox or anaerobic ammonium oxidation for conversion of nitrite and ammonium ion directly to molecular nitrogen by certain Planctomycetota. In the nitrogen cycle, eukaryotes are involved only in the energy-consuming assimilatory nitrate reduction. More details of organism groups responsible for each transformation step can be viewed from Taxonomy mapping.

Dissimilatory nitrate reduction, nitrate => ammonia (module M00530, partly present)
1. Nitrate => Nitrite. Nitrite + Acceptor + H2O <=> Nitrate + Reduced acceptor (R00798, EC 1.7.99.-). Catalysed by nitrate reductase / nitrite oxidoreductase, alpha subunit: CBP52_12965; nitrate reductase gamma subunit: CBP52_12950. Alternatively: Nitrate + Hydroquinone <=> Nitrite + Quinone + H2O (R09497, EC 1.7.5.1). Catalysed by nitrate reductase / nitrite oxidoreductase, alpha subunit: CBP52_12965; nitrate reductase gamma subunit: CBP52_12950.
2. Nitrite => Ammonia. Ammonia + 3 NAD+ + 2 H2O <=> Nitrite + 3 NADH + 3 H+ (R00787, EC 1.7.1.15). Catalysed by nitrite reductase (NADH) large subunit: CBP52_08280, CBP52_11105; nitrite reductase (NADH) small subunit: CBP52_08275.

Further reactions
Nitrite => Nitric oxide. Nitric oxide + H2O + Ferricytochrome c <=> Nitrite + Ferrocytochrome c + H+ (R00783, EC 1.7.2.1). Catalysed by nitrite reductase (NO-forming): CBP52_02040.
Nitrite => Nitric oxide. Nitric oxide + H2O + Oxidized azurin <=> Nitrite + Reduced azurin + H+ (R00785, EC 1.7.2.1). Catalysed by nitrite reductase (NO-forming): CBP52_02040.
